A KEGG organism pathway
Organism: Ralstonia mannitolilytica (Prokaryotes > Bacteria > Betaproteobacteria > Ralstonia)
Genes are placed on KEGG's reference pathway by orthology. The organism may not use every step.
Only part of this genome's gene assignments is listed here. (part 3 of 8)

Reaction sequence 25
(4) dUMP <=> dTMP. dUMP + 5,10-Methylenetetrahydrofolate <=> Dihydrofolate + dTMP (R02101, EC 2.1.1.45). Catalysed by thymidylate synthase: TK49_09005.
(5) dTMP <=> dTDP. ATP + dTMP <=> ADP + dTDP (R02094, EC 2.7.4.9). Catalysed by dTMP kinase: tmk (TK49_11520).
(6) dTDP <=> dTTP. ATP + dTDP <=> ADP + dTTP (R02093, EC 2.7.4.6). Catalysed by nucleoside-diphosphate kinase: TK49_10165.

Reaction sequence 26 (genes listed for only part of it)
(1) AMP <=> IMP. Reaction R00181.
(2) IMP <=> Inosine. IMP + H2O <=> Inosine + Orthophosphate (R01126, EC 3.1.3.5). Catalysed by 5'/3'-nucleotidase: TK49_10130.
(3) From the substrate of step 1: AMP <=> Adenosine. AMP + H2O <=> Adenosine + Orthophosphate (R00183, EC 3.1.3.5). Catalysed by 5'/3'-nucleotidase: TK49_10130.
(4) Adenosine <=> Inosine. Adenosine + H2O <=> Inosine + Ammonia (R01560, EC 3.5.4.4). Catalysed by purine-nucleoside/S-methyl-5'-thioadenosine phosphorylase / adenosine deaminase: TK49_12220.
(5) Inosine <=> Hypoxanthine. Inosine + Orthophosphate <=> Hypoxanthine + alpha-D-Ribose 1-phosphate (R01863, EC 2.4.2.1). Catalysed by purine-nucleoside/S-methyl-5'-thioadenosine phosphorylase / adenosine deaminase: TK49_12220; purine/pyrimidine-nucleoside phosphorylase: TK49_16000.
(6) Hypoxanthine <=> Xanthine. Hypoxanthine + NAD+ + H2O <=> Xanthine + NADH + H+ (R01768, EC 1.17.1.4). Catalysed by xanthine dehydrogenase YagR molybdenum-binding subunit: TK49_01385; xanthine dehydrogenase YagS FAD-binding subunit: TK49_01390; xanthine dehydrogenase small subunit: TK49_13995; xanthine dehydrogenase large subunit: TK49_14000; xanthine dehydrogenase YagT iron-sulfur-binding subunit: TK49_01395.
(7) Xanthine <=> Urate. Reaction R02103 (TK49_01385, TK49_01390, TK49_13995, TK49_14000, TK49_01395), as in step 1 of reaction sequence 24.

Reaction sequence 27
(1) IMP <=> Xanthosine 5'-phosphate. IMP + NAD+ + H2O <=> Xanthosine 5'-phosphate + NADH + H+ (R01130, EC 1.1.1.205). Catalysed by IMP dehydrogenase: TK49_11295.
(2) Xanthosine 5'-phosphate <=> GMP. ATP + Xanthosine 5'-phosphate + Ammonia <=> AMP + Diphosphate + GMP (R01230, EC 6.3.5.2). Catalysed by GMP synthase (glutamine-hydrolysing): guaA (TK49_11305). Alternatively: ATP + Xanthosine 5'-phosphate + L-Glutamine + H2O <=> AMP + Diphosphate + GMP + L-Glutamate (R01231, EC 6.3.5.2). Catalysed by GMP synthase (glutamine-hydrolysing): guaA.
(3) GMP <=> GDP. ATP + GMP <=> ADP + GDP (R00332, EC 2.7.4.8). Catalysed by guanylate kinase: TK49_14195.
(4) GDP <=> GTP. ATP + GDP <=> ADP + GTP (R00330, EC 2.7.4.6). Catalysed by nucleoside-diphosphate kinase: TK49_10165.

Reaction sequence 28
(1) UMP <=> UDP. ATP + UMP <=> ADP + UDP (R00158, EC 2.7.4.22). Catalysed by uridylate kinase: TK49_11165.
(2) UDP <=> UTP. ATP + UDP <=> ADP + UTP (R00156, EC 2.7.4.6). Catalysed by nucleoside-diphosphate kinase: TK49_10165.
(3) UTP <=> CTP. ATP + UTP + Ammonia <=> ADP + Orthophosphate + CTP (R00571, EC 6.3.4.2). Catalysed by CTP synthase: pyrG (TK49_09750). Alternatively: ATP + UTP + L-Glutamine + H2O <=> ADP + Orthophosphate + CTP + L-Glutamate (R00573, EC 6.3.4.2). Catalysed by CTP synthase: pyrG.
(4) CTP <=> CDP. ATP + CDP <=> ADP + CTP (R00570, EC 2.7.4.6). Catalysed by nucleoside-diphosphate kinase: TK49_10165.

Reaction sequence 29
(1) L-Tyrosine <=> 3-(4-Hydroxyphenyl)pyruvate. L-Tyrosine + 2-Oxoglutarate <=> 3-(4-Hydroxyphenyl)pyruvate + L-Glutamate (R00734, EC 2.6.1.57, 2.6.1.9). Catalysed by histidinol-phosphate aminotransferase: TK49_00390; aromatic-amino-acid transaminase: TK49_09280, TK49_16945.
(2) 3-(4-Hydroxyphenyl)pyruvate <=> Homogentisate. 3-(4-Hydroxyphenyl)pyruvate + Oxygen <=> Homogentisate + CO2 (R02521, EC 1.13.11.27). Catalysed by 4-hydroxyphenylpyruvate dioxygenase: TK49_01465, TK49_16935.
(3) Homogentisate <=> 4-Maleylacetoacetate. Homogentisate + Oxygen <=> 4-Maleylacetoacetate (R02519, EC 1.13.11.5). Catalysed by homogentisate 1,2-dioxygenase: TK49_17260.
(4) 4-Maleylacetoacetate <=> 4-Fumarylacetoacetate (R03181, EC 5.2.1.2). Catalysed by maleylacetoacetate isomerase: TK49_04955.
(5) 4-Fumarylacetoacetate <=> Acetoacetate + Fumarate. Acetoacetate + Fumarate <=> 4-Fumarylacetoacetate + H2O (R01364, EC 3.7.1.2). Catalysed by fumarylacetoacetase: TK49_17265; fumarylacetoacetate (FAA) hydrolase: TK49_04545.

Reaction sequence 30
(1) 2-Oxoglutarate + Enzyme N6-(lipoyl)lysine => [Dihydrolipoyllysine-residue succinyltransferase] S-succinyldihydrolipoyllysine. 2-Oxoglutarate + Thiamin diphosphate <=> 3-Carboxy-1-hydroxypropyl-ThPP + CO2 (R00621, EC 1.2.4.2). Catalysed by 2-oxoglutarate dehydrogenase E1 component: sucA (TK49_10485), TK49_19450. Then: 3-Carboxy-1-hydroxypropyl-ThPP + Enzyme N6-(lipoyl)lysine <=> [Dihydrolipoyllysine-residue succinyltransferase] S-succinyldihydrolipoyllysine + Thiamin diphosphate (R03316, EC 1.2.4.2). Catalysed by 2-oxoglutarate dehydrogenase E1 component: sucA, TK49_19450. Alternatively: 2-Oxoglutarate + Enzyme N6-(lipoyl)lysine <=> [Dihydrolipoyllysine-residue succinyltransferase] S-succinyldihydrolipoyllysine + CO2 (R01700, EC 1.2.4.2). Catalysed by 2-oxoglutarate dehydrogenase E1 component: sucA, TK49_19450.
(2) [Dihydrolipoyllysine-residue succinyltransferase] S-succinyldihydrolipoyllysine => Succinyl-CoA + Enzyme N6-(dihydrolipoyl)lysine. Succinyl-CoA + Enzyme N6-(dihydrolipoyl)lysine <=> CoA + [Dihydrolipoyllysine-residue succinyltransferase] S-succinyldihydrolipoyllysine (R02570, EC 2.3.1.61). Catalysed by 2-oxoglutarate dehydrogenase E2 component (dihydrolipoamide succinyltransferase): TK49_10490.
(3) Enzyme N6-(dihydrolipoyl)lysine <=> Enzyme N6-(lipoyl)lysine. Enzyme N6-(dihydrolipoyl)lysine + NAD+ <=> Enzyme N6-(lipoyl)lysine + NADH + H+ (R07618, EC 1.8.1.4). Catalysed by dihydrolipoyl dehydrogenase: TK49_10495, TK49_12355.
(4) Succinyl-CoA <=> Succinate. ATP + Succinate + CoA <=> ADP + Orthophosphate + Succinyl-CoA (R00405, EC 6.2.1.5). Catalysed by succinyl-CoA synthetase alpha subunit: TK49_06890; succinyl-CoA synthetase beta subunit: sucC (TK49_06885).
(5) Succinate <=> Fumarate. Reaction R02164 (TK49_13610, sdhB), as in step 6 of reaction sequence 18.
(6) Fumarate <=> (S)-Malate. Reaction R01082 (TK49_13425, TK49_21050), as in step 7 of reaction sequence 18.
(7) (S)-Malate <=> Oxaloacetate. Reaction R00342 (TK49_13630), as in step 8 of reaction sequence 18.

Reaction sequence 31
(1) L-Valine <=> 3-Methyl-2-oxobutanoic acid. Reaction R01214 (TK49_20980), as in step 5 of reaction sequence 4.
(2) 3-Methyl-2-oxobutanoic acid <=> 2-Dehydropantoate. 5,10-Methylenetetrahydrofolate + 3-Methyl-2-oxobutanoic acid + H2O <=> Tetrahydrofolate + 2-Dehydropantoate (R01226, EC 2.1.2.11). Catalysed by 3-methyl-2-oxobutanoate hydroxymethyltransferase: panB (TK49_16110).
(3) 2-Dehydropantoate <=> (R)-Pantoate. (R)-Pantoate + NADP+ <=> 2-Dehydropantoate + NADPH + H+ (R02472, EC 1.1.1.169). Catalysed by 2-dehydropantoate 2-reductase: TK49_02630, TK49_03905, TK49_14395.
(4) New starting compound: L-Aspartate <=> beta-Alanine. L-Aspartate <=> beta-Alanine + CO2 (R00489, EC 4.1.1.11). Catalysed by aspartate 1-decarboxylase: TK49_05925.
(5) (R)-Pantoate + beta-Alanine <=> Pantothenate. ATP + (R)-Pantoate + beta-Alanine <=> AMP + Diphosphate + Pantothenate (R02473, EC 6.3.2.1). Catalysed by pantoate--beta-alanine ligase: TK49_15235.

Reaction sequence 32
(1) D-Fructose 6-phosphate + D-Glyceraldehyde 3-phosphate <=> D-Erythrose 4-phosphate + D-Xylulose 5-phosphate (R01067, EC 2.2.1.1). Catalysed by transketolase: TK49_06680.
(2) D-Erythrose 4-phosphate + D-Fructose 6-phosphate <=> Sedoheptulose 7-phosphate + D-Glyceraldehyde 3-phosphate. Sedoheptulose 7-phosphate + D-Glyceraldehyde 3-phosphate <=> D-Erythrose 4-phosphate + D-Fructose 6-phosphate (R08575, EC 2.2.1.2). Catalysed by transaldolase: TK49_10270.
(3) Sedoheptulose 7-phosphate + D-Glyceraldehyde 3-phosphate <=> D-Ribose 5-phosphate + D-Xylulose 5-phosphate (R01641, EC 2.2.1.1). Catalysed by transketolase: TK49_06680.
(4) D-Xylulose 5-phosphate <=> D-Ribulose 5-phosphate. D-Ribulose 5-phosphate <=> D-Xylulose 5-phosphate (R01529, EC 5.1.3.1). Catalysed by ribulose-phosphate 3-epimerase: TK49_00040.
(5) D-Ribulose 5-phosphate <=> D-Ribose 5-phosphate. D-Ribose 5-phosphate <=> D-Ribulose 5-phosphate (R01056, EC 5.3.1.6). Catalysed by ribose 5-phosphate isomerase A: TK49_10275.

Reaction sequence 33
(1) Pantothenate <=> D-4'-Phosphopantothenate. ATP + Pantothenate <=> ADP + D-4'-Phosphopantothenate (R03018, EC 2.7.1.33). Catalysed by type III pantothenate kinase: TK49_04600.
(2) D-4'-Phosphopantothenate <=> (R)-4'-Phosphopantothenoyl-L-cysteine. CTP + D-4'-Phosphopantothenate + L-Cysteine <=> CMP + Diphosphate + (R)-4'-Phosphopantothenoyl-L-cysteine (R04231, EC 6.3.2.5). Catalysed by phosphopantothenoylcysteine decarboxylase / phosphopantothenate---cysteine ligase: TK49_15600.
(3) (R)-4'-Phosphopantothenoyl-L-cysteine <=> Pantetheine 4'-phosphate. (R)-4'-Phosphopantothenoyl-L-cysteine <=> Pantetheine 4'-phosphate + CO2 (R03269, EC 4.1.1.36). Catalysed by phosphopantothenoylcysteine decarboxylase / phosphopantothenate---cysteine ligase: TK49_15600.
(4) Pantetheine 4'-phosphate <=> Dephospho-CoA. ATP + Pantetheine 4'-phosphate <=> Diphosphate + Dephospho-CoA (R03035, EC 2.7.7.3). Catalysed by pantetheine-phosphate adenylyltransferase: TK49_05005.
(5) Dephospho-CoA <=> CoA. ATP + Dephospho-CoA <=> ADP + CoA (R00130, EC 2.7.1.24). Catalysed by dephospho-CoA kinase: TK49_06260.

Reaction sequence 34
(1) Pimeloyl-[acyl-carrier protein] <=> 8-Amino-7-oxononanoate. Pimeloyl-[acyl-carrier protein] + L-Alanine <=> 8-Amino-7-oxononanoate + Acyl-carrier protein + CO2 (R10124, EC 2.3.1.47). Catalysed by 8-amino-7-oxononanoate synthase: TK49_11650.
(2) New starting compound: Pimeloyl-CoA <=> 8-Amino-7-oxononanoate. Pimeloyl-CoA + L-Alanine <=> 8-Amino-7-oxononanoate + CoA + CO2 (R03210, EC 2.3.1.47). Catalysed by 8-amino-7-oxononanoate synthase: TK49_11650.
(3) 8-Amino-7-oxononanoate <=> 7,8-Diaminononanoate. S-Adenosyl-L-methionine + 8-Amino-7-oxononanoate <=> S-Adenosyl-4-methylthio-2-oxobutanoate + 7,8-Diaminononanoate (R03231, EC 2.6.1.62). Catalysed by adenosylmethionine---8-amino-7-oxononanoate aminotransferase: TK49_11655.
(4) 7,8-Diaminononanoate <=> Dethiobiotin. ATP + 7,8-Diaminononanoate + CO2 <=> ADP + Orthophosphate + Dethiobiotin (R03182, EC 6.3.3.3). Catalysed by dethiobiotin synthetase: TK49_11645.
(5) Dethiobiotin <=> Biotin. Dethiobiotin + Sulfur donor + 2 S-Adenosyl-L-methionine + 2 e- + 2 H+ <=> Biotin + 2 L-Methionine + 2 5'-Deoxyadenosine (R01078, EC 2.8.1.6). Catalysed by biotin synthase: TK49_04360.

Reaction sequence 35
(1) 3,4-Dihydroxyphenylacetate <=> 2-Hydroxy-5-carboxymethylmuconate semialdehyde. 3,4-Dihydroxyphenylacetate + Oxygen <=> 2-Hydroxy-5-carboxymethylmuconate semialdehyde (R03303, EC 1.13.11.15). Catalysed by 3,4-dihydroxyphenylacetate 2,3-dioxygenase: TK49_12420.
(2) 2-Hydroxy-5-carboxymethylmuconate semialdehyde <=> 5-Carboxymethyl-2-hydroxymuconate. 2-Hydroxy-5-carboxymethylmuconate semialdehyde + NAD+ + H2O <=> 5-Carboxymethyl-2-hydroxymuconate + NADH + H+ (R04418, EC 1.2.1.60). Catalysed by 5-carboxymethyl-2-hydroxymuconic-semialdehyde dehydrogenase: TK49_12425.
(3) 5-Carboxymethyl-2-hydroxymuconate <=> 5-Carboxy-2-oxohept-3-enedioate (R04379, EC 5.3.3.10). Catalysed by 5-carboxymethyl-2-hydroxymuconate isomerase: TK49_12415, TK49_15370.
(4) 5-Carboxy-2-oxohept-3-enedioate <=> 2-Hydroxyhepta-2,4-dienedioate. 5-Carboxy-2-oxohept-3-enedioate <=> 2-Hydroxyhepta-2,4-dienedioate + CO2 (R04380, EC 4.1.1.68). Catalysed by 5-oxopent-3-ene-1,2,5-tricarboxylate decarboxylase / 2-hydroxyhepta-2,4-diene-1,7-dioate isomerase: TK49_12430, TK49_12435.
(5) 2-Hydroxyhepta-2,4-dienedioate <=> 2-Oxohept-3-enedioate. 2-Oxohept-3-enedioate <=> 2-Hydroxyhepta-2,4-dienedioate (R04134, EC 5.3.3.-). Catalysed by 5-oxopent-3-ene-1,2,5-tricarboxylate decarboxylase / 2-hydroxyhepta-2,4-diene-1,7-dioate isomerase: TK49_12430, TK49_12435.

Reaction sequence 36
(1) D-Galactonate <=> 2-Dehydro-3-deoxy-D-galactonate. D-Galactonate <=> 2-Dehydro-3-deoxy-D-galactonate + H2O (R03033, EC 4.2.1.6). Catalysed by galactonate dehydratase: TK49_06675.
(2) 2-Dehydro-3-deoxy-D-galactonate <=> 2-Dehydro-3-deoxy-6-phospho-D-galactonate. ATP + 2-Dehydro-3-deoxy-D-galactonate <=> ADP + 2-Dehydro-3-deoxy-6-phospho-D-galactonate (R03387, EC 2.7.1.58). Catalysed by 2-dehydro-3-deoxygalactonokinase: TK49_06635.
(3) 2-Dehydro-3-deoxy-6-phospho-D-galactonate <=> D-Glyceraldehyde 3-phosphate. 2-Dehydro-3-deoxy-6-phospho-D-galactonate <=> Pyruvate + D-Glyceraldehyde 3-phosphate (R01064, EC 4.1.2.21). Catalysed by 2-dehydro-3-deoxyphosphogalactonate aldolase: TK49_06670.
(4) D-Glyceraldehyde 3-phosphate <=> 3-Phospho-D-glyceroyl phosphate. Reaction R01061 (TK49_06685), as in step 5 of reaction sequence 10.
(5) 3-Phospho-D-glyceroyl phosphate <=> 3-Phospho-D-glycerate. Reaction R01512 (TK49_06970), as in step 4 of reaction sequence 10.

Reaction sequence 37
(1) GTP <=> (8S)-3',8-Cyclo-7,8-dihydroguanosine 5'-triphosphate. GTP + S-Adenosyl-L-methionine + Reduced acceptor <=> (8S)-3',8-Cyclo-7,8-dihydroguanosine 5'-triphosphate + 5'-Deoxyadenosine + L-Methionine + Acceptor (R09394, EC 4.1.99.22). Catalysed by GTP 3',8-cyclase: TK49_09425.
(2) (8S)-3',8-Cyclo-7,8-dihydroguanosine 5'-triphosphate <=> Precursor Z. (8S)-3',8-Cyclo-7,8-dihydroguanosine 5'-triphosphate + H2O <=> Precursor Z + Diphosphate (R11372, EC 4.6.1.17). Catalysed by cyclic pyranopterin monophosphate synthase: moaC (TK49_06920).
(3) Precursor Z <=> Molybdopterin. Precursor Z + 2 Thiocarboxy-[sulfur-carrier protein] <=> Molybdopterin + 2 Sulfur-carrier protein (R09395, EC 2.8.1.12). Catalysed by molybdopterin synthase catalytic subunit: TK49_10810.
(4) Molybdopterin <=> Adenylated molybdopterin. ATP + Molybdopterin <=> Diphosphate + Adenylated molybdopterin (R09726, EC 2.7.7.75). Catalysed by molybdopterin adenylyltransferase: TK49_08985.
(5) Adenylated molybdopterin <=> Molybdoenzyme molybdenum cofactor. Adenylated molybdopterin + Molybdate <=> Molybdoenzyme molybdenum cofactor + AMP + H2O (R09735, EC 2.10.1.1). Catalysed by molybdopterin molybdotransferase: TK49_09415, TK49_10800.

Reaction sequence 38
(1) IMP <=> N6-(1,2-Dicarboxyethyl)-AMP. GTP + IMP + L-Aspartate <=> GDP + Orthophosphate + N6-(1,2-Dicarboxyethyl)-AMP (R01135, EC 6.3.4.4). Catalysed by adenylosuccinate synthase: TK49_10240.
(2) N6-(1,2-Dicarboxyethyl)-AMP <=> AMP. N6-(1,2-Dicarboxyethyl)-AMP <=> Fumarate + AMP (R01083, EC 4.3.2.2). Catalysed by adenylosuccinate lyase: TK49_05965.
(3) AMP <=> ADP. ATP + AMP <=> 2 ADP (R00127, EC 2.7.4.3). Catalysed by adenylate kinase: TK49_15905.
(4) ADP <=> ATP. ATP + NDP <=> ADP + Nucleoside triphosphate (R00331, EC 2.7.4.6). Catalysed by nucleoside-diphosphate kinase: TK49_10165.

Reaction sequence 39
(1) D-Ribulose 5-phosphate <=> D-Arabinose 5-phosphate. D-Arabinose 5-phosphate <=> D-Ribulose 5-phosphate (R01530, EC 5.3.1.13). Catalysed by arabinose-5-phosphate isomerase: TK49_05125.
(2) D-Arabinose 5-phosphate <=> 3-Deoxy-D-manno-octulosonate 8-phosphate. 3-Deoxy-D-manno-octulosonate 8-phosphate + Orthophosphate <=> Phosphoenolpyruvate + D-Arabinose 5-phosphate + H2O (R03254, EC 2.5.1.55). Catalysed by 2-dehydro-3-deoxyphosphooctonate aldolase (KDO 8-P synthase): TK49_09755.
(3) 3-Deoxy-D-manno-octulosonate 8-phosphate <=> 3-Deoxy-D-manno-octulosonate. 3-Deoxy-D-manno-octulosonate 8-phosphate + H2O <=> 3-Deoxy-D-manno-octulosonate + Orthophosphate (R03350, EC 3.1.3.45). Catalysed by 3-deoxy-D-manno-octulosonate 8-phosphate phosphatase (KDO 8-P phosphatase): TK49_05120.
(4) 3-Deoxy-D-manno-octulosonate <=> CMP-3-deoxy-D-manno-octulosonate. CTP + 3-Deoxy-D-manno-octulosonate <=> Diphosphate + CMP-3-deoxy-D-manno-octulosonate (R03351, EC 2.7.7.38). Catalysed by 3-deoxy-manno-octulosonate cytidylyltransferase (CMP-KDO synthetase): TK49_15900.

Reaction sequence 40 (genes listed for only part of it)
(1) L-Histidine <=> Urocanate. L-Histidine <=> Urocanate + Ammonia (R01168, EC 4.3.1.3). Catalysed by histidine ammonia-lyase: TK49_16185, TK49_18030.
(2) Urocanate <=> 4-Imidazolone-5-propanoate. 4-Imidazolone-5-propanoate <=> Urocanate + H2O (R02914, EC 4.2.1.49). Catalysed by urocanate hydratase: TK49_16190.
(3) 4-Imidazolone-5-propanoate <=> N-Formimino-L-glutamate. 4-Imidazolone-5-propanoate + H2O <=> N-Formimino-L-glutamate (R02288, EC 3.5.2.7). Catalysed by imidazolonepropionase: TK49_16175.
(4) N-Formimino-L-glutamate <=> N-Formyl-L-glutamate. Reaction R02286.
(5) N-Formyl-L-glutamate <=> L-Glutamate. Reaction R00525.
Alternative to steps 4-5: N-Formimino-L-glutamate <=> L-Glutamate. N-Formimino-L-glutamate + H2O <=> L-Glutamate + Formamide (R02285, EC 3.5.3.8). Catalysed by formiminoglutamase: TK49_15840, TK49_16180.

Reaction sequence 41
(1) beta-D-Glucose 6-phosphate <=> D-Glucono-1,5-lactone 6-phosphate. beta-D-Glucose 6-phosphate + NADP+ <=> D-Glucono-1,5-lactone 6-phosphate + NADPH + H+ (R02736, EC 1.1.1.363, 1.1.1.49). Catalysed by glucose-6-phosphate 1-dehydrogenase: TK49_18600.
(2) D-Glucono-1,5-lactone 6-phosphate <=> 6-Phospho-D-gluconate. D-Glucono-1,5-lactone 6-phosphate + H2O <=> 6-Phospho-D-gluconate (R02035, EC 3.1.1.31). Catalysed by 6-phosphogluconolactonase: TK49_18595; 6-phosphogluconolactonase: TK49_03300.
(3) 6-Phospho-D-gluconate <=> 2-Dehydro-3-deoxy-6-phospho-D-gluconate. 6-Phospho-D-gluconate <=> 2-Dehydro-3-deoxy-6-phospho-D-gluconate + H2O (R02036, EC 4.2.1.12). Catalysed by phosphogluconate dehydratase: TK49_18605.
(4) 2-Dehydro-3-deoxy-6-phospho-D-gluconate <=> D-Glyceraldehyde 3-phosphate + Pyruvate (R05605, EC 4.1.2.14). Catalysed by 2-dehydro-3-deoxyphosphogluconate aldolase / (4S)-4-hydroxy-2-oxoglutarate aldolase: TK49_21445.

Reaction sequence 42
(1) Glycine + Lipoylprotein <=> [Protein]-S8-aminomethyldihydrolipoyllysine + CO2 (R03425, EC 1.4.4.2). Catalysed by glycine cleavage system P protein (glycine dehydrogenase): TK49_02180.
(2) [Protein]-S8-aminomethyldihydrolipoyllysine + Tetrahydrofolate <=> Dihydrolipoylprotein + 5,10-Methylenetetrahydrofolate + Ammonia (R04125, EC 2.1.2.10). Catalysed by glycine cleavage system T protein (aminomethyltransferase): TK49_02190.
(3) Dihydrolipoylprotein <=> Lipoylprotein. Dihydrolipoylprotein + NAD+ <=> Lipoylprotein + NADH + H+ (R03815, EC 1.8.1.4). Catalysed by dihydrolipoyl dehydrogenase: TK49_10495, TK49_12355.
(4) From the substrate of step 2: Glycine + Tetrahydrofolate <=> Ammonia + 5,10-Methylenetetrahydrofolate. Glycine + Tetrahydrofolate + NAD+ <=> 5,10-Methylenetetrahydrofolate + Ammonia + CO2 + NADH + H+ (R01221, EC 1.4.1.27). Catalysed by glycine cleavage system P protein (glycine dehydrogenase): TK49_02180; dihydrolipoyl dehydrogenase: TK49_10495, TK49_12355; glycine cleavage system T protein (aminomethyltransferase): TK49_02190; glycine cleavage system H protein: TK49_02185.

Reaction sequence 43
(1) Catechol <=> cis,cis-Muconate. Catechol + Oxygen <=> cis,cis-Muconate (R00817, EC 1.13.11.1). Catalysed by catechol 1,2-dioxygenase: TK49_11685.
(2) cis,cis-Muconate <=> (S)-5-Oxo-2,5-dihydrofuran-2-acetate (R06989, EC 5.5.1.1). Catalysed by muconate cycloisomerase: TK49_11695.
(3) (S)-5-Oxo-2,5-dihydrofuran-2-acetate <=> 2-Oxo-2,3-dihydrofuran-5-acetate (R06990, EC 5.3.3.4). Catalysed by muconolactone D-isomerase: TK49_11690.
(4) 2-Oxo-2,3-dihydrofuran-5-acetate <=> 3-Oxoadipate. 2-Oxo-2,3-dihydrofuran-5-acetate + H2O <=> 3-Oxoadipate (R02991, EC 3.1.1.24). Catalysed by 3-oxoadipate enol-lactonase: TK49_04530, TK49_14695.

Reaction sequence 44
(1) 3-Methyl-2-oxobutanoic acid + Acetyl-CoA <=> alpha-Isopropylmalate. alpha-Isopropylmalate + CoA <=> Acetyl-CoA + 3-Methyl-2-oxobutanoic acid + H2O (R01213, EC 2.3.3.13). Catalysed by 2-isopropylmalate synthase: TK49_13880, TK49_18245.
(2) alpha-Isopropylmalate => (2R,3S)-3-Isopropylmalate. alpha-Isopropylmalate <=> 2-Isopropylmaleate + H2O (R03968, EC 4.2.1.33). Catalysed by 3-isopropylmalate/(R)-2-methylmalate dehydratase large subunit: TK49_13590, TK49_19030; 3-isopropylmalate/(R)-2-methylmalate dehydratase small subunit: TK49_13585, TK49_19025. Then: (2R,3S)-3-Isopropylmalate <=> 2-Isopropylmaleate + H2O (R04001, EC 4.2.1.33). Catalysed by 3-isopropylmalate/(R)-2-methylmalate dehydratase large subunit: TK49_13590, TK49_19030; 3-isopropylmalate/(R)-2-methylmalate dehydratase small subunit: TK49_13585, TK49_19025.
(3) (2R,3S)-3-Isopropylmalate <=> 4-Methyl-2-oxopentanoate. (2R,3S)-3-Isopropylmalate + NAD+ <=> (2S)-2-Isopropyl-3-oxosuccinate + NADH + H+ (R04426, EC 1.1.1.85). Catalysed by 3-isopropylmalate dehydrogenase: TK49_13580. Then: 4-Methyl-2-oxopentanoate + CO2 <=> (2S)-2-Isopropyl-3-oxosuccinate (R01652). Non-enzymatic.

Reaction sequence 45 (genes listed for only part of it)
(1) Acetyl-CoA <=> Malonyl-CoA. ATP + Acetyl-CoA + HCO3- <=> ADP + Orthophosphate + Malonyl-CoA (R00742, EC 6.4.1.2). Catalysed by acetyl-CoA carboxylase, biotin carboxylase subunit: TK49_06465; acetyl-CoA carboxylase carboxyl transferase subunit alpha: TK49_09935; acetyl-CoA carboxylase carboxyl transferase subunit beta: TK49_13540; acetyl-CoA carboxylase biotin carboxyl carrier protein: TK49_06470.
(2) Malonyl-CoA <=> Malonyl-[acyl-carrier protein]. Malonyl-CoA + Acyl-carrier protein <=> CoA + Malonyl-[acyl-carrier protein] (R01626, EC 2.3.1.39). Catalysed by [acyl-carrier-protein] S-malonyltransferase: TK49_09485.
(3) From the substrate of step 1: Acetyl-CoA <=> Acetyl-[acyl-carrier protein]. Reaction R01624.
(4) Acetyl-[acyl-carrier protein] + Malonyl-[acyl-carrier protein] <=> Acetoacetyl-[acp]. Reaction R04355 (TK49_05195, TK49_18050, TK49_18070, TK49_09500, TK49_18065), as in step 1 of reaction sequence 1.
Alternative to steps 3-4: Acetyl-CoA + Malonyl-[acyl-carrier protein] <=> Acetoacetyl-[acp]. Acetyl-CoA + Malonyl-[acyl-carrier protein] <=> Acetoacetyl-[acp] + CoA + CO2 (R10707, EC 2.3.1.180). Catalysed by 3-oxoacyl-[acyl-carrier-protein] synthase III: TK49_09480, TK49_20590.

Reaction sequence 46
(1) D-Glucose 1-phosphate <=> dTDP-glucose. dTTP + D-Glucose 1-phosphate <=> Diphosphate + dTDP-glucose (R02328, EC 2.7.7.24). Catalysed by glucose-1-phosphate thymidylyltransferase: TK49_07475.
(2) dTDP-glucose <=> dTDP-4-oxo-6-deoxy-D-glucose. dTDP-glucose <=> dTDP-4-oxo-6-deoxy-D-glucose + H2O (R06513, EC 4.2.1.46). Catalysed by dTDP-glucose 4,6-dehydratase: TK49_07465.
(3) dTDP-4-oxo-6-deoxy-D-glucose <=> dTDP-4-dehydro-beta-L-rhamnose (R06514, EC 5.1.3.13). Catalysed by dTDP-4-dehydrorhamnose 3,5-epimerase: TK49_07480.
(4) dTDP-4-dehydro-beta-L-rhamnose <=> dTDP-L-rhamnose. dTDP-L-rhamnose + NADP+ <=> dTDP-4-dehydro-beta-L-rhamnose + NADPH + H+ (R02777, EC 1.1.1.133). Catalysed by dTDP-4-dehydrorhamnose reductase: TK49_07470.

Reaction sequence 47
(1) Octanoyl-[acp] <=> [Lipoyl-carrier protein E2]-N6-octanoyl-L-lysine. Octanoyl-[acp] + Lipoyl-carrier protein E2 <=> [Lipoyl-carrier protein E2]-N6-octanoyl-L-lysine + Acyl-carrier protein (R12427, EC 2.3.1.181). Catalysed by lipoyl(octanoyl) transferase: TK49_04655.
(2) [Lipoyl-carrier protein E2]-N6-octanoyl-L-lysine <=> Enzyme N6-(dihydrolipoyl)lysine. [Lipoyl-carrier protein E2]-N6-octanoyl-L-lysine + [Fe-S] cluster scaffold protein carrying a [4Fe-4S]2+ cluster + 2 S-Adenosyl-L-methionine + 2 Reduced [2Fe-2S] ferredoxin + 8 H+ <=> Enzyme N6-(dihydrolipoyl)lysine + [Fe-S] cluster scaffold protein + 2 Hydrogen sulfide + 4 Fe2+ + 2 L-Methionine + 2 5'-Deoxyadenosine + 2 Oxidized [2Fe-2S] ferredoxin (R12423, EC 2.8.1.8). Catalysed by lipoyl synthase: TK49_04650.
(3) From the substrate of step 1: Octanoyl-[acp] <=> [Glycine cleavage system H]-N6-octanoyl-L-lysine. Octanoyl-[acp] + Glycine cleavage system H <=> [Glycine cleavage system H]-N6-octanoyl-L-lysine + Acyl-carrier protein (R12428, EC 2.3.1.181). Catalysed by lipoyl(octanoyl) transferase: TK49_04655.
(4) [Glycine cleavage system H]-N6-octanoyl-L-lysine <=> Dihydrolipoylprotein. [Glycine cleavage system H]-N6-octanoyl-L-lysine + [Fe-S] cluster scaffold protein carrying a [4Fe-4S]2+ cluster + 2 S-Adenosyl-L-methionine + 2 Reduced [2Fe-2S] ferredoxin + 8 H+ <=> Dihydrolipoylprotein + [Fe-S] cluster scaffold protein + 2 Hydrogen sulfide + 4 Fe2+ + 2 L-Methionine + 2 5'-Deoxyadenosine + 2 Oxidized [2Fe-2S] ferredoxin (R12424, EC 2.8.1.8). Catalysed by lipoyl synthase: TK49_04650.

Reaction sequence 48
(1) GMP <=> Guanosine. GMP + H2O <=> Guanosine + Orthophosphate (R01227, EC 3.1.3.5). Catalysed by 5'/3'-nucleotidase: TK49_10130.
(2) Guanosine <=> Guanine. Guanosine + Orthophosphate <=> Guanine + alpha-D-Ribose 1-phosphate (R02147, EC 2.4.2.1). Catalysed by purine-nucleoside/S-methyl-5'-thioadenosine phosphorylase / adenosine deaminase: TK49_12220; purine/pyrimidine-nucleoside phosphorylase: TK49_16000.
(3) Guanine <=> Xanthine. Guanine + H2O <=> Xanthine + Ammonia (R01676, EC 3.5.4.3). Catalysed by guanine deaminase: TK49_14015, TK49_20095.
(4) Xanthine <=> Urate. Reaction R02103 (TK49_01385, TK49_01390, TK49_13995, TK49_14000, TK49_01395), as in step 1 of reaction sequence 24.

Reaction sequence 49
(1) 1,6-Anhydro-N-acetyl-beta-muramate <=> N-Acetylmuramic acid 6-phosphate. ATP + 1,6-Anhydro-N-acetyl-beta-muramate + H2O <=> ADP + N-Acetylmuramic acid 6-phosphate (R12755, EC 2.7.1.170). Catalysed by anhydro-N-acetylmuramic acid kinase: TK49_05555.
(2) N-Acetylmuramic acid 6-phosphate <=> N-Acetylmuramate. N-Acetylmuramic acid 6-phosphate + H2O <=> N-Acetylmuramate + Orthophosphate (R11785, EC 3.1.3.105). Catalysed by N-acetyl-D-muramate 6-phosphate phosphatase: TK49_08755.
(3) N-Acetylmuramate <=> N-Acetylmuramic acid alpha-1-phosphate. N-Acetylmuramate + ATP <=> N-Acetylmuramic acid alpha-1-phosphate + ADP (R11024, EC 2.7.1.221). Catalysed by N-acetylmuramate 1-kinase: TK49_05650.
(4) N-Acetylmuramic acid alpha-1-phosphate <=> UDP-N-acetylmuramate. N-Acetylmuramic acid alpha-1-phosphate + UTP <=> UDP-N-acetylmuramate + Diphosphate (R11025, EC 2.7.7.99). Catalysed by N-acetyl-alpha-D-muramate 1-phosphate uridylyltransferase: TK49_05635.

Reaction sequence 50
(1) 3-Phospho-D-glycerate <=> 3-Phosphonooxypyruvate. 3-Phospho-D-glycerate + NAD+ <=> 3-Phosphonooxypyruvate + NADH + H+ (R01513, EC 1.1.1.95). Catalysed by D-3-phosphoglycerate dehydrogenase / 2-oxoglutarate reductase: TK49_03505.
(2) 3-Phosphonooxypyruvate <=> O-Phospho-L-serine. O-Phospho-L-serine + 2-Oxoglutarate <=> 3-Phosphonooxypyruvate + L-Glutamate (R04173, EC 2.6.1.52). Catalysed by phosphoserine aminotransferase: TK49_08785.
(3) O-Phospho-L-serine <=> L-Serine. O-Phospho-L-serine + H2O <=> L-Serine + Orthophosphate (R00582, EC 3.1.3.3). Catalysed by phosphoserine phosphatase: TK49_12160.

Reaction sequence 51
(1) Chorismate <=> Prephenate (R01715, EC 5.4.99.5). Catalysed by chorismate mutase: TK49_18565; chorismate mutase / prephenate dehydratase: TK49_08790.
(2) Prephenate <=> Phenylpyruvate. Prephenate <=> Phenylpyruvate + H2O + CO2 (R01373, EC 4.2.1.51, 4.2.1.91). Catalysed by cyclohexadienyl dehydratase: TK49_15775; chorismate mutase / prephenate dehydratase: TK49_08790.
(3) Phenylpyruvate <=> L-Phenylalanine. L-Phenylalanine + 2-Oxoglutarate <=> Phenylpyruvate + L-Glutamate (R00694, EC 2.6.1.57, 2.6.1.9). Catalysed by histidinol-phosphate aminotransferase: TK49_00390; aromatic-amino-acid transaminase: TK49_09280, TK49_16945.

Reaction sequence 52
(1) L-Glutamate <=> L-Glutamyl 5-phosphate. ATP + L-Glutamate <=> ADP + L-Glutamyl 5-phosphate (R00239, EC 2.7.2.11). Catalysed by glutamate 5-kinase: TK49_06310.
(2) L-Glutamyl 5-phosphate <=> L-Glutamate 5-semialdehyde. L-Glutamate 5-semialdehyde + Orthophosphate + NADP+ <=> L-Glutamyl 5-phosphate + NADPH + H+ (R03313, EC 1.2.1.41). Catalysed by glutamate-5-semialdehyde dehydrogenase: TK49_06725.
(3) L-Glutamate 5-semialdehyde <=> (S)-1-Pyrroline-5-carboxylate. L-Glutamate 5-semialdehyde <=> (S)-1-Pyrroline-5-carboxylate + H2O (R03314). Non-enzymatic.
(4) (S)-1-Pyrroline-5-carboxylate <=> L-Proline. L-Proline + NADP+ <=> (S)-1-Pyrroline-5-carboxylate + NADPH + H+ (R01251, EC 1.5.1.2). Catalysed by pyrroline-5-carboxylate reductase: TK49_16360.

Reaction sequence 53
(1) alpha-D-Glucose <=> alpha-D-Glucose 6-phosphate. ATP + alpha-D-Glucose <=> ADP + alpha-D-Glucose 6-phosphate (R01786, EC 2.7.1.2). Catalysed by glucokinase: TK49_18590.
(2) alpha-D-Glucose 6-phosphate <=> D-Glucose 1-phosphate. D-Glucose 1-phosphate <=> alpha-D-Glucose 6-phosphate (R00959, EC 5.4.2.2). Catalysed by phosphomannomutase / phosphoglucomutase: TK49_07530.
(3) D-Glucose 1-phosphate <=> UDP-glucose. UTP + D-Glucose 1-phosphate <=> Diphosphate + UDP-glucose (R00289, EC 2.7.7.9). Catalysed by UTP--glucose-1-phosphate uridylyltransferase: TK49_14640.

Reaction sequence 54
(1) Phosphatidate <=> CDP-diacylglycerol. CTP + Phosphatidate <=> Diphosphate + CDP-diacylglycerol (R01799, EC 2.7.7.41). Catalysed by phosphatidate cytidylyltransferase: TK49_11180.
(2) CDP-diacylglycerol <=> Phosphatidylserine. CDP-diacylglycerol + L-Serine <=> CMP + Phosphatidylserine (R01800, EC 2.7.8.8). Catalysed by CDP-diacylglycerol---serine O-phosphatidyltransferase: TK49_13885.
(3) Phosphatidylserine <=> Phosphatidylethanolamine. Phosphatidylserine <=> Phosphatidylethanolamine + CO2 (R02055, EC 4.1.1.65). Catalysed by phosphatidylserine decarboxylase: TK49_13890, TK49_18430.

Reaction sequence 55
(1) Carbamoyl phosphate + L-Ornithine <=> L-Citrulline. Carbamoyl phosphate + L-Ornithine <=> Orthophosphate + L-Citrulline (R01398, EC 2.1.3.3). Catalysed by ornithine carbamoyltransferase: TK49_16010.
(2) L-Citrulline + L-Aspartate <=> N-(L-Arginino)succinate. ATP + L-Citrulline + L-Aspartate <=> AMP + Diphosphate + N-(L-Arginino)succinate (R01954, EC 6.3.4.5). Catalysed by argininosuccinate synthase: TK49_16005.
(3) N-(L-Arginino)succinate <=> L-Arginine + Fumarate. N-(L-Arginino)succinate <=> Fumarate + L-Arginine (R01086, EC 4.3.2.1). Catalysed by argininosuccinate lyase: TK49_15105.

This pathway is Metabolic pathways - Ralstonia mannitolilytica.
KEGG pathway rmn01100
